Gut microbiome atlas model msp_0884: D-Glutamine and D-glutamate metabolism
Organism: Veillonella atypica (metagenomic species pangenome msp_0884)
3 reactions.
The model file names no subsystems; reactions are grouped by the subsystem or pathway that their identifiers have in BiGG, VMH, KEGG or MetaCyc, so a group may be only a fragment of its pathway.

- L-Glutamate <-> D-Glutamate in the cytosol. L-Glutamate racemase (EC 5.1.1.3), no gene assigned.
- ATP + D-Glutamate + UDP-N-acetylmuramoyl-L-alanine -> ADP + Phosphate + H+ + UDP-N-acetylmuramoyl-L-alanyl-D-glutamate in the cytosol. UDP-N-acetylmuramoyl-L-alanine:D-glutamate ligase(ADP-forming) (EC 6.3.2.9), no gene assigned.
- ATP + L-Alanine + UDP-MurNAc -> ADP + Phosphate + H+ + UDP-N-acetylmuramoyl-L-alanine in the cytosol. UDP-N-acetylmuramate:L-alanine ligase (ADP-forming) (EC 6.3.2.8), no gene assigned.